Tryptophan metabolism in Gardnerella vaginalis
Subsystem of 2702.103 (emmamglass/Gardnerella_Pangenome), a genome-scale metabolic model of Gardnerella vaginalis. It holds 3 reactions and 2 genes.
The model file names no subsystems; reactions are grouped by the subsystem or pathway that their identifiers have in BiGG, VMH, KEGG or MetaCyc, so a group may be only a fragment of its pathway.
The model names genes by KEGG entries, such as sff:FOB90_08355. These are probably homologs, not this organism's own genes.

- Serotonin + Acetyl-CoA => N-Acetylserotonin + CoA + H+ in the cytosol. Acetyl-CoA:aralkylamine N-acetyltransferase (EC 2.3.1.87), encoded by sff:FOB90_08355.
- O2 + L-Tryptophan => Indole-3-acetamide + H2O + CO2 in the cytosol. L-Tryptophan:oxygen 2-oxidoreductase(decarboxylating) (EC 1.13.12.3), no gene assigned.
- Indole-3-acetamide + H2O => Indoleacetate + NH3 in the cytosol. Indole Acetamide Hydrolase (EC 3.5.1.4), encoded by lagg:B0E33_10030.